One subsystem of KBase model GCF_001886815.1, a genome-scale metabolic model of Caldithrix abyssi DSM 13497: 14 reactions and 14 genes.
The model file names no subsystems; reactions are grouped by the subsystem or pathway that their identifiers have in BiGG, VMH, KEGG or MetaCyc, so a group may be only a fragment of its pathway.

1. chorismate:L-glutamine aminotransferase, EC 2.6.1.85
   L-Glutamine + Chorismate <=> L-Glutamate + ADC  (cytosol)
   Genes: (Cabys_RS12585 and Cabys_RS08835) or Cabys_RS12580

2. 7,8-dihydropteroate:L-glutamate ligase (ADP-forming), EC 6.3.2.12, 6.3.2.17
   ATP + L-Glutamate + Dihydropteroate => ADP + Phosphate + H+ + Dihydrofolate  (cytosol)
   Genes: Cabys_RS03150

3. Tetrahydrofolate:L-glutamate gamma-ligase (ADP-forming), EC 6.3.2.17
   ATP + L-Glutamate + Tetrahydrofolate => ADP + Phosphate + H+ + THF-L-glutamate  (cytosol)
   Genes: Cabys_RS03150

4. 4-amino-4-deoxychorismate pyruvate-lyase, EC 4.1.3.38
   ADC => Pyruvate + H+ + ABEE  (cytosol)
   Genes: Cabys_RS12575

5. 2-amino-4-hydroxy-6-hydroxymethyl-7,8-dihydropteridine-diphosphate:4-aminobenzoate 2-amino-4-hydroxydihydropteridine-6-methenyltransferase, EC 2.5.1.15
   ABEE + 2-Amino-4-hydroxy-6-hydroxymethyl-7-8-dihydropteridinediphosphate => PPi + H+ + Dihydropteroate  (cytosol)
   Genes: Cabys_RS17395

6. 2-amino-4-hydroxy-6-hydroxymethyl-7,8-dihydropteridine:4-aminobenzoate 2-amino-4-hydroxydihydropteridine-6-methenyltransferase, EC 2.5.1.15
   ABEE + 6-hydroxymethyl dihydropterin <=> H2O + Dihydropteroate  (cytosol)
   Genes: Cabys_RS17395

7. GTP 8,9-hydrolase, EC 3.5.4.16
   H2O + GTP => Formamidopyrimidine nucleoside triphosphate  (cytosol)
   Genes: Cabys_RS18565

8. formamidopyrimidine nucleoside triphosphate amidohydrolase, EC 3.5.4.16
   H2O + Formamidopyrimidine nucleoside triphosphate <=> Formate + H+ + 2,5-Diaminopyrimidine nucleoside triphosphate  (cytosol)
   Genes: Cabys_RS18565

9. 2,5-Diaminopyrimidine nucleoside triphosphate mutase, EC 3.5.4.16
   2,5-Diaminopyrimidine nucleoside triphosphate <=> 2,5-Diamino-6-(5'-triphosphoryl-3',4'-trihydroxy-2'-oxopentyl)- amino-4-oxopyrimidine  (cytosol)
   Genes: Cabys_RS18565

10. 2-Amino-4-hydroxy-6-(erythro-1,2,3-trihydroxypropyl) dihydropteridine triphosphate hydrolase, EC 3.5.4.16
   2,5-Diamino-6-(5'-triphosphoryl-3',4'-trihydroxy-2'-oxopentyl)- amino-4-oxopyrimidine => H2O + 7,8-Dihydroneopterin 3'-triphosphate  (cytosol)
   Genes: Cabys_RS18565

11. 2-amino-4-hydroxy-6-(erythro-1,2,3-trihydroxypropyl) dihydropteridine triphosphate lyase, EC 4.2.3.12
   7,8-Dihydroneopterin 3'-triphosphate <=> Triphosphate + 6-Pyruvoyltetrahydropterin  (cytosol)
   Genes: Cabys_RS18560 and Cabys_RS18555

12. 2-Amino-4-hydroxy-6-(erythro-1,2,3-trihydroxypropyl) dihydropteridine triphosphate phosphohydrolase (alkaline optimum), EC 3.1.3.1
   3 H2O + 7,8-Dihydroneopterin 3'-triphosphate => 3 Phosphate + 3 H+ + Dihydroneopterin  (cytosol)
   Genes: Cabys_RS10515 and Cabys_RS09220 and Cabys_RS00625

13. 2-amino-4-hydroxy-6-(D-erythro-1,2,3-trihydroxypropyl)-7,8-dihydropteridine glycolaldehyde-lyase, EC 4.1.2.25
   Dihydroneopterin <=> Glycolaldehyde + 6-hydroxymethyl dihydropterin  (cytosol)
   Genes: Cabys_RS07980

14. ATP:2-amino-4-hydroxy-6-hydroxymethyl-7,8-dihydropteridine 6'-pyrophosphotransferase, EC 2.7.6.3
   ATP + 6-hydroxymethyl dihydropterin <=> AMP + H+ + 2-Amino-4-hydroxy-6-hydroxymethyl-7-8-dihydropteridinediphosphate  (cytosol)
   Genes: Cabys_RS07985

Genes: Cabys_RS17395, Cabys_RS07980, Cabys_RS18565, Cabys_RS07985, Cabys_RS18560, Cabys_RS18555, Cabys_RS10515, Cabys_RS09220, Cabys_RS00625, Cabys_RS12575, Cabys_RS12585, Cabys_RS08835, Cabys_RS12580, Cabys_RS03150

Subsystem: Folate biosynthesis